Path2Models BMID000000142473: Ascorbate and aldarate metabolism
Organism: Amycolatopsis mediterranei S699
7 reactions and 9 genes.
The model assigns no subsystems; reactions are grouped by the KEGG pathway of their KEGG reaction, so a group may be only a fragment of its pathway. Arrows are two-way because the pipeline did not curate directions.

- D-xylulose 5-phosphate(2-) ⇌ L-ribulose 5-phosphate(2-) in the intracellular. L-ribulose-5-phosphate 4-epimerase (EC 5.1.3.4), encoded by AMES_4349. KEGG R05850.
- H2O + 5-dehydro-4-deoxy-D-glucarate(2-) ⇌ D-glucarate in the intracellular. D-Glucarate hydro-lyase (EC 4.2.1.40), encoded by AMES_5889. KEGG R02752.
- H2O + 2-dehydro-3-deoxy-D-glucarate(2-) ⇌ D-glucarate in the intracellular. D-glucarate hydro-lyase (EC 4.2.1.40), encoded by AMES_5889. KEGG R08056.
- H(+) + 5-dehydro-4-deoxy-D-glucarate(2-) ⇌ CO(2) + H2O + 2,5-dioxopentanoate in the intracellular. 5-Dehydro-4-deoxy-D-glucarate hydro-lyase (decarboxylating) (EC 4.2.1.41), encoded by AMES_5890. KEGG R02279.
- H2O + L-gulono-1,4-lactone ⇌ H(+) + L-gulonate in the intracellular. L-Gulono-1,4-lactone lactonohydrolase (EC 3.1.1.17, 3.1.1.25), encoded by AMES_1789 or AMES_3865. KEGG R02933.
- H2O + UDP-D-glucose(2-) + 2 NAD(+) ⇌ 3 H(+) + 2 NADH(2-) + UDP-alpha-D-glucuronate(3-) in the intracellular. UDP-glucose:NAD+ 6-oxidoreductase (EC 1.1.1.22), encoded by AMES_0102 or AMES_4218. KEGG R00286.
- H(+) + NADH(2-) + L-galactono-1,4-lactone ⇌ L-galactopyranose + NAD(+) in the intracellular. L-galactose:NAD+ 1-oxidoreductase (EC 1.1.1.122, 1.1.1.316), encoded by AMES_1827 or AMES_3058. KEGG R07675.